Cardiolipin Biosynthesis CL(14:0/i-14:0/22:0/i-24:0) (SMP0277473)

Organism: Mus musculus
Category: Metabolite Pathway / Metabolic

Description
Cardiolipin (CL) is an important component of the inner mitochondrial membrane where it constitutes about 20% of the total lipid composition. It is essential for the optimal function of numerous enzymes that are involved in mitochondrial energy metabolism (Wikipedia). Cardiolipin biosynthesis occurs mainly in the mitochondria, but there also exists an alternative synthesis route for CDP-diacylglycerol that takes place in the endoplasmic reticulum. This second route may supplement this pathway. All membrane-localized enzymes are coloured dark green in the image. First, dihydroxyacetone phosphate (or glycerone phosphate) from glycolysis is used by the cytosolic enzyme glycerol-3-phosphate dehydrogenase [NAD(+)] to synthesize sn-glycerol 3-phosphate. Second, the mitochondrial outer membrane enzyme glycerol-3-phosphate acyltransferase esterifies an acyl-group to the sn-1 position of sn-glycerol 3-phosphate to form 1-acyl-sn-glycerol 3-phosphate (lysophosphatidic acid or LPA). Third, the enzyme 1-acyl-sn-glycerol-3-phosphate acyltransferase converts LPA into phosphatidic acid (PA or 1,2-diacyl-sn-glycerol 3-phosphate) by esterifying an acyl-group to the sn-2 position of the glycerol backbone. PA is then transferred to the inner mitochondrial membrane to continue cardiolipin synthesis. Fourth, magnesium-dependent phosphatidate cytidylyltransferase catalyzes the conversion of PA into CDP-diacylglycerol. Fifth, CDP-diacylglycerol--glycerol-3-phosphate 3-phosphatidyltransferase synthesizes phosphatidylglycerophosphate (PGP). Sixth, phosphatidylglycerophosphatase and protein-tyrosine phosphatase dephosphorylates PGP to form phosphatidylglycerol (PG). Last, cardiolipin synthase catalyzes the synthesis of cardiolipin by transferring a phosphatidyl group from a second CDP-diacylglycerol to PG. It requires a divalent metal cation cofactor.

References
PMID 3027100, PMID 3755721, PMID 3015943, PMID 1721057, PMID 16682971, PMID 16141072